A KEGG organism pathway
Organism: Nitrosococcus halophilus (Prokaryotes > Bacteria > other Gammaproteobacteria > Nitrosococcus)
Projected from a reference pathway through KEGG orthologs, so not all of it need apply to this organism.

Reaction sequence 1
1. Pyruvate => (S)-2-Acetolactate. (S)-2-Acetolactate + CO2 <=> 2 Pyruvate (R00226, EC 2.2.1.6). Catalysed by acetolactate synthase I/II/III large subunit: Nhal_0655, Nhal_1401; acetolactate synthase I/III small subunit: Nhal_0656.
2. (S)-2-Acetolactate <=> 3-Hydroxy-3-methyl-2-oxobutanoic acid (R05071, EC 1.1.1.86). Catalysed by ketol-acid reductoisomerase: Nhal_0657.
3. 3-Hydroxy-3-methyl-2-oxobutanoic acid => (R)-2,3-Dihydroxy-3-methylbutanoate. (R)-2,3-Dihydroxy-3-methylbutanoate + NADP+ <=> 3-Hydroxy-3-methyl-2-oxobutanoic acid + NADPH + H+ (R04440, EC 1.1.1.86). Catalysed by ketol-acid reductoisomerase: Nhal_0657.
  Alternative to steps 2-3: (S)-2-Acetolactate => (R)-2,3-Dihydroxy-3-methylbutanoate. (R)-2,3-Dihydroxy-3-methylbutanoate + NADP+ <=> (S)-2-Acetolactate + NADPH + H+ (R04439, EC 1.1.1.86). Catalysed by ketol-acid reductoisomerase: Nhal_0657.
4. (R)-2,3-Dihydroxy-3-methylbutanoate => 3-Methyl-2-oxobutanoic acid. (R)-2,3-Dihydroxy-3-methylbutanoate <=> 3-Methyl-2-oxobutanoic acid + H2O (R04441, EC 4.2.1.9). Catalysed by dihydroxy-acid dehydratase: Nhal_3274.
5. 3-Methyl-2-oxobutanoic acid <=> L-Valine. L-Valine + 2-Oxoglutarate <=> 3-Methyl-2-oxobutanoic acid + L-Glutamate (R01214, EC 2.6.1.42). Catalysed by branched-chain amino acid aminotransferase: Nhal_0174.
6. New starting compound: 2-Oxobutanoate => (S)-2-Aceto-2-hydroxybutanoate. Pyruvate + 2-Oxobutanoate <=> (S)-2-Aceto-2-hydroxybutanoate + CO2 (R08648, EC 2.2.1.6). Catalysed by acetolactate synthase I/II/III large subunit: Nhal_0655, Nhal_1401; acetolactate synthase I/III small subunit: Nhal_0656.
7. (S)-2-Aceto-2-hydroxybutanoate <=> (R)-3-Hydroxy-3-methyl-2-oxopentanoate (R05069, EC 1.1.1.86). Catalysed by ketol-acid reductoisomerase: Nhal_0657.
8. (R)-3-Hydroxy-3-methyl-2-oxopentanoate => (R)-2,3-Dihydroxy-3-methylpentanoate. (R)-2,3-Dihydroxy-3-methylpentanoate + NADP+ <=> (R)-3-Hydroxy-3-methyl-2-oxopentanoate + NADPH + H+ (R05068, EC 1.1.1.86). Catalysed by ketol-acid reductoisomerase: Nhal_0657.
9. (R)-2,3-Dihydroxy-3-methylpentanoate => (S)-3-Methyl-2-oxopentanoic acid. (R)-2,3-Dihydroxy-3-methylpentanoate <=> (S)-3-Methyl-2-oxopentanoic acid + H2O (R05070, EC 4.2.1.9). Catalysed by dihydroxy-acid dehydratase: Nhal_3274.
10. (S)-3-Methyl-2-oxopentanoic acid <=> L-Isoleucine. L-Isoleucine + 2-Oxoglutarate <=> (S)-3-Methyl-2-oxopentanoic acid + L-Glutamate (R02199, EC 2.6.1.42). Catalysed by branched-chain amino acid aminotransferase: Nhal_0174.

Reaction sequence 2
1. L-Aspartate => 4-Phospho-L-aspartate. ATP + L-Aspartate <=> ADP + 4-Phospho-L-aspartate (R00480, EC 2.7.2.4). Catalysed by aspartate kinase: Nhal_1121, Nhal_1976.
2. 4-Phospho-L-aspartate => L-Aspartate 4-semialdehyde. L-Aspartate 4-semialdehyde + Orthophosphate + NADP+ <=> 4-Phospho-L-aspartate + NADPH + H+ (R02291, EC 1.2.1.11). Catalysed by aspartate-semialdehyde dehydrogenase: Nhal_1963.
3. L-Aspartate 4-semialdehyde => (2S,4S)-4-Hydroxy-2,3,4,5-tetrahydrodipicolinate. L-Aspartate 4-semialdehyde + Pyruvate <=> (2S,4S)-4-Hydroxy-2,3,4,5-tetrahydrodipicolinate + H2O (R10147, EC 4.3.3.7). Catalysed by 4-hydroxy-tetrahydrodipicolinate synthase: Nhal_0651.
4. (2S,4S)-4-Hydroxy-2,3,4,5-tetrahydrodipicolinate => 2,3,4,5-Tetrahydrodipicolinate. 2,3,4,5-Tetrahydrodipicolinate + NAD+ + H2O <=> (2S,4S)-4-Hydroxy-2,3,4,5-tetrahydrodipicolinate + NADH + H+ (R04198, EC 1.17.1.8). Catalysed by 4-hydroxy-tetrahydrodipicolinate reductase: Nhal_3451. Alternatively: 2,3,4,5-Tetrahydrodipicolinate + NADP+ + H2O <=> (2S,4S)-4-Hydroxy-2,3,4,5-tetrahydrodipicolinate + NADPH + H+ (R04199, EC 1.17.1.8). Catalysed by 4-hydroxy-tetrahydrodipicolinate reductase: Nhal_3451.
5. 2,3,4,5-Tetrahydrodipicolinate => N-Succinyl-2-L-amino-6-oxoheptanedioate. Succinyl-CoA + 2,3,4,5-Tetrahydrodipicolinate + H2O <=> CoA + N-Succinyl-2-L-amino-6-oxoheptanedioate (R04365, EC 2.3.1.117). Catalysed by 2,3,4,5-tetrahydropyridine-2,6-dicarboxylate N-succinyltransferase: Nhal_2767.
6. N-Succinyl-2-L-amino-6-oxoheptanedioate => N-Succinyl-LL-2,6-diaminoheptanedioate. N-Succinyl-LL-2,6-diaminoheptanedioate + 2-Oxoglutarate <=> N-Succinyl-2-L-amino-6-oxoheptanedioate + L-Glutamate (R04475, EC 2.6.1.17). Catalysed by acetylornithine/N-succinyldiaminopimelate aminotransferase: Nhal_2271; N-succinyldiaminopimelate aminotransferase: Nhal_2768.
7. N-Succinyl-LL-2,6-diaminoheptanedioate => LL-2,6-Diaminoheptanedioate. N-Succinyl-LL-2,6-diaminoheptanedioate + H2O <=> Succinate + LL-2,6-Diaminoheptanedioate (R02734, EC 3.5.1.18). Catalysed by succinyl-diaminopimelate desuccinylase: Nhal_2766.
8. LL-2,6-Diaminoheptanedioate <=> meso-2,6-Diaminoheptanedioate (R02735, EC 5.1.1.7). Catalysed by diaminopimelate epimerase: Nhal_3843.
9. meso-2,6-Diaminoheptanedioate => L-Lysine. meso-2,6-Diaminoheptanedioate <=> L-Lysine + CO2 (R00451, EC 4.1.1.20). Catalysed by diaminopimelate decarboxylase: Nhal_2165, Nhal_3845.

Reaction sequence 3
1. Phosphoenolpyruvate + D-Erythrose 4-phosphate => 2-Dehydro-3-deoxy-D-arabino-heptonate 7-phosphate. Phosphoenolpyruvate + D-Erythrose 4-phosphate + H2O <=> 2-Dehydro-3-deoxy-D-arabino-heptonate 7-phosphate + Orthophosphate (R01826, EC 2.5.1.54). Catalysed by 3-deoxy-7-phosphoheptulonate synthase: Nhal_2615; 3-deoxy-7-phosphoheptulonate synthase: Nhal_3136.
2. 2-Dehydro-3-deoxy-D-arabino-heptonate 7-phosphate => 3-Dehydroquinate. 2-Dehydro-3-deoxy-D-arabino-heptonate 7-phosphate <=> 3-Dehydroquinate + Orthophosphate (R03083, EC 4.2.3.4). Catalysed by 3-dehydroquinate synthase: Nhal_3885.
3. 3-Dehydroquinate => 3-Dehydroshikimate. 3-Dehydroquinate <=> 3-Dehydroshikimate + H2O (R03084, EC 4.2.1.10). Catalysed by 3-dehydroquinate dehydratase II: Nhal_3559.
4. 3-Dehydroshikimate => Shikimate. Shikimate + NADP+ <=> 3-Dehydroshikimate + NADPH + H+ (R02413, EC 1.1.1.25). Catalysed by shikimate dehydrogenase: Nhal_3712.
5. Shikimate => Shikimate 3-phosphate. ATP + Shikimate <=> ADP + Shikimate 3-phosphate (R02412, EC 2.7.1.71). Catalysed by shikimate kinase: Nhal_3886.
6. Shikimate 3-phosphate => 5-O-(1-Carboxyvinyl)-3-phosphoshikimate. Phosphoenolpyruvate + Shikimate 3-phosphate <=> Orthophosphate + 5-O-(1-Carboxyvinyl)-3-phosphoshikimate (R03460, EC 2.5.1.19). Catalysed by 3-phosphoshikimate 1-carboxyvinyltransferase: Nhal_2634.
7. 5-O-(1-Carboxyvinyl)-3-phosphoshikimate => Chorismate. 5-O-(1-Carboxyvinyl)-3-phosphoshikimate <=> Chorismate + Orthophosphate (R01714, EC 4.2.3.5). Catalysed by chorismate synthase: Nhal_0274.

Reaction sequence 4 (genes listed for only part of it)
1. 5-Phospho-alpha-D-ribose 1-diphosphate => 1-(5-Phospho-D-ribosyl)-ATP. 1-(5-Phospho-D-ribosyl)-ATP + Diphosphate <=> ATP + 5-Phospho-alpha-D-ribose 1-diphosphate (R01071, EC 2.4.2.17). Catalysed by ATP phosphoribosyltransferase: Nhal_0350; ATP phosphoribosyltransferase regulatory subunit: Nhal_3724.
2. 1-(5-Phospho-D-ribosyl)-ATP => Phosphoribosyl-AMP. 1-(5-Phospho-D-ribosyl)-ATP + H2O <=> Phosphoribosyl-AMP + Diphosphate (R04035, EC 3.6.1.31). Catalysed by phosphoribosyl-ATP pyrophosphohydrolase: Nhal_0051.
3. Phosphoribosyl-AMP => 5-(5-Phospho-D-ribosylaminoformimino)-1-(5-phosphoribosyl)-imidazole-4-carboxamide. Phosphoribosyl-AMP + H2O <=> 5-(5-Phospho-D-ribosylaminoformimino)-1-(5-phosphoribosyl)-imidazole-4-carboxamide (R04037, EC 3.5.4.19). Catalysed by phosphoribosyl-AMP cyclohydrolase: Nhal_0052.
4. 5-(5-Phospho-D-ribosylaminoformimino)-1-(5-phosphoribosyl)-imidazole-4-carboxamide <=> N-(5'-Phospho-D-1'-ribulosylformimino)-5-amino-1-(5''-phospho-D-ribosyl)-4-imidazolecarboxamide (R04640, EC 5.3.1.16). Catalysed by phosphoribosylformimino-5-aminoimidazole carboxamide ribotide isomerase: Nhal_0054, Nhal_3880.
5. N-(5'-Phospho-D-1'-ribulosylformimino)-5-amino-1-(5''-phospho-D-ribosyl)-4-imidazolecarboxamide => D-erythro-1-(Imidazol-4-yl)glycerol 3-phosphate. N-(5'-Phospho-D-1'-ribulosylformimino)-5-amino-1-(5''-phospho-D-ribosyl)-4-imidazolecarboxamide + L-Glutamine <=> D-erythro-1-(Imidazol-4-yl)glycerol 3-phosphate + 1-(5'-Phosphoribosyl)-5-amino-4-imidazolecarboxamide + L-Glutamate (R04558, EC 4.3.2.10). Catalysed by imidazole glycerol-phosphate synthase subunit HisF: Nhal_0053; imidazole glycerol-phosphate synthase subunit HisH: Nhal_0055.
6. D-erythro-1-(Imidazol-4-yl)glycerol 3-phosphate => 3-(Imidazol-4-yl)-2-oxopropyl phosphate. D-erythro-1-(Imidazol-4-yl)glycerol 3-phosphate <=> 3-(Imidazol-4-yl)-2-oxopropyl phosphate + H2O (R03457, EC 4.2.1.19). Catalysed by imidazoleglycerol-phosphate dehydratase: Nhal_0056.
7. 3-(Imidazol-4-yl)-2-oxopropyl phosphate => L-Histidinol phosphate. L-Histidinol phosphate + 2-Oxoglutarate <=> 3-(Imidazol-4-yl)-2-oxopropyl phosphate + L-Glutamate (R03243, EC 2.6.1.9). Catalysed by histidinol-phosphate aminotransferase: Nhal_0352, Nhal_2632.
8. L-Histidinol phosphate => L-Histidinol. Reaction R03013. No gene is listed for this step.
9. L-Histidinol => L-Histidinal. L-Histidinol + NAD+ <=> L-Histidinal + NADH + H+ (R03012, EC 1.1.1.23). Catalysed by histidinol dehydrogenase: Nhal_0351.
10. L-Histidinal => L-Histidine. L-Histidinal + H2O + NAD+ <=> L-Histidine + NADH + H+ (R01163, EC 1.1.1.23). Catalysed by histidinol dehydrogenase: Nhal_0351.

Reaction sequence 5
1. Chorismate => Anthranilate. Chorismate + Ammonia <=> Anthranilate + Pyruvate + H2O (R00985, EC 4.1.3.27). Catalysed by anthranilate synthase component I: Nhal_0684; anthranilate synthase component II: Nhal_0683. Alternatively: Chorismate + L-Glutamine <=> Anthranilate + Pyruvate + L-Glutamate (R00986, EC 4.1.3.27). Catalysed by anthranilate synthase component I: Nhal_0684; anthranilate synthase component II: Nhal_0683.
2. Anthranilate => N-(5-Phospho-D-ribosyl)anthranilate. N-(5-Phospho-D-ribosyl)anthranilate + Diphosphate <=> Anthranilate + 5-Phospho-alpha-D-ribose 1-diphosphate (R01073, EC 2.4.2.18). Catalysed by anthranilate phosphoribosyltransferase: Nhal_0682.
3. N-(5-Phospho-D-ribosyl)anthranilate <=> 1-(2-Carboxyphenylamino)-1-deoxy-D-ribulose 5-phosphate (R03509, EC 5.3.1.24). Catalysed by phosphoribosylanthranilate isomerase: Nhal_1968.
4. 1-(2-Carboxyphenylamino)-1-deoxy-D-ribulose 5-phosphate => Indoleglycerol phosphate. 1-(2-Carboxyphenylamino)-1-deoxy-D-ribulose 5-phosphate <=> Indoleglycerol phosphate + CO2 + H2O (R03508, EC 4.1.1.48). Catalysed by indole-3-glycerol phosphate synthase: Nhal_0681.
5. Indoleglycerol phosphate => L-Tryptophan. L-Serine + Indoleglycerol phosphate <=> L-Tryptophan + D-Glyceraldehyde 3-phosphate + H2O (R02722, EC 4.2.1.20). Catalysed by tryptophan synthase alpha chain: Nhal_1970; tryptophan synthase beta chain: Nhal_1969.

Reaction sequence 6
1. L-Glutamate => N-Acetyl-L-glutamate. Acetyl-CoA + L-Glutamate <=> CoA + N-Acetyl-L-glutamate (R00259, EC 2.3.1.1). Catalysed by glutamate N-acetyltransferase / amino-acid N-acetyltransferase: Nhal_0502; amino-acid N-acetyltransferase: Nhal_3281.
2. N-Acetyl-L-glutamate => N-Acetyl-L-glutamate 5-phosphate. ATP + N-Acetyl-L-glutamate <=> ADP + N-Acetyl-L-glutamate 5-phosphate (R02649, EC 2.7.2.8). Catalysed by acetylglutamate kinase: Nhal_3801.
3. N-Acetyl-L-glutamate 5-phosphate => N-Acetyl-L-glutamate 5-semialdehyde. N-Acetyl-L-glutamate 5-semialdehyde + Orthophosphate + NADP+ <=> N-Acetyl-L-glutamate 5-phosphate + NADPH + H+ (R03443, EC 1.2.1.38). Catalysed by N-acetyl-gamma-glutamyl-phosphate reductase: Nhal_3566.
4. N-Acetyl-L-glutamate 5-semialdehyde => N-Acetylornithine. N-Acetylornithine + 2-Oxoglutarate <=> N-Acetyl-L-glutamate 5-semialdehyde + L-Glutamate (R02283, EC 2.6.1.11). Catalysed by acetylornithine/N-succinyldiaminopimelate aminotransferase: Nhal_2271.
5. N-Acetylornithine => L-Ornithine. N-Acetylornithine + H2O <=> Acetate + L-Ornithine (R00669, EC 3.5.1.16). Catalysed by acetylornithine deacetylase: Nhal_3494. Alternatively: N-Acetylornithine + L-Glutamate <=> L-Ornithine + N-Acetyl-L-glutamate (R02282, EC 2.3.1.35). Catalysed by glutamate N-acetyltransferase / amino-acid N-acetyltransferase: Nhal_0502.

Reaction sequence 7
1. Glycerone phosphate <=> D-Glyceraldehyde 3-phosphate. D-Glyceraldehyde 3-phosphate <=> Glycerone phosphate (R01015, EC 5.3.1.1). Catalysed by triosephosphate isomerase (TIM): Nhal_3702.
2. D-Glyceraldehyde 3-phosphate <=> 3-Phospho-D-glyceroyl phosphate. D-Glyceraldehyde 3-phosphate + Orthophosphate + NAD+ <=> 3-Phospho-D-glyceroyl phosphate + NADH + H+ (R01061, EC 1.2.1.12). Catalysed by glyceraldehyde 3-phosphate dehydrogenase (phosphorylating): Nhal_3449.
3. 3-Phospho-D-glyceroyl phosphate <=> 3-Phospho-D-glycerate. ATP + 3-Phospho-D-glycerate <=> ADP + 3-Phospho-D-glyceroyl phosphate (R01512, EC 2.7.2.3). Catalysed by phosphoglycerate kinase: Nhal_3448.
4. 3-Phospho-D-glycerate <=> 2-Phospho-D-glycerate. 2-Phospho-D-glycerate <=> 3-Phospho-D-glycerate (R01518, EC 5.4.2.11, 5.4.2.12). Catalysed by 2,3-bisphosphoglycerate-dependent phosphoglycerate mutase: Nhal_1364; 2,3-bisphosphoglycerate-independent phosphoglycerate mutase: Nhal_0023; 2,3-bisphosphoglycerate-independent phosphoglycerate mutase: Nhal_1577.
5. 2-Phospho-D-glycerate <=> Phosphoenolpyruvate. 2-Phospho-D-glycerate <=> Phosphoenolpyruvate + H2O (R00658, EC 4.2.1.11). Catalysed by enolase 1/2/3: Nhal_2679.
6. Phosphoenolpyruvate => Pyruvate. ATP + Pyruvate <=> ADP + Phosphoenolpyruvate (R00200, EC 2.7.1.40). Catalysed by pyruvate kinase: Nhal_2972, Nhal_3447.

Reaction sequence 8
1. D-Fructose 6-phosphate + D-Glyceraldehyde 3-phosphate <=> D-Erythrose 4-phosphate + D-Xylulose 5-phosphate (R01067, EC 2.2.1.1). Catalysed by transketolase: Nhal_1585, Nhal_3450.
2. D-Erythrose 4-phosphate + D-Fructose 6-phosphate <=> Sedoheptulose 7-phosphate + D-Glyceraldehyde 3-phosphate. Sedoheptulose 7-phosphate + D-Glyceraldehyde 3-phosphate <=> D-Erythrose 4-phosphate + D-Fructose 6-phosphate (R08575, EC 2.2.1.2). Catalysed by transaldolase: Nhal_2853, Nhal_2961.
3. Sedoheptulose 7-phosphate + D-Glyceraldehyde 3-phosphate <=> D-Ribose 5-phosphate + D-Xylulose 5-phosphate (R01641, EC 2.2.1.1). Catalysed by transketolase: Nhal_1585, Nhal_3450.
4. D-Xylulose 5-phosphate <=> D-Ribulose 5-phosphate. D-Ribulose 5-phosphate <=> D-Xylulose 5-phosphate (R01529, EC 5.1.3.1). Catalysed by ribulose-phosphate 3-epimerase: Nhal_0686.
5. D-Ribulose 5-phosphate <=> D-Ribose 5-phosphate. D-Ribose 5-phosphate <=> D-Ribulose 5-phosphate (R01056, EC 5.3.1.6). Catalysed by ribose 5-phosphate isomerase A: Nhal_0535.

Reaction sequence 9
1. 3-Phospho-D-glycerate <=> 3-Phosphonooxypyruvate. 3-Phospho-D-glycerate + NAD+ <=> 3-Phosphonooxypyruvate + NADH + H+ (R01513, EC 1.1.1.95). Catalysed by D-3-phosphoglycerate dehydrogenase / 2-oxoglutarate reductase: Nhal_2630.
2. 3-Phosphonooxypyruvate <=> O-Phospho-L-serine. O-Phospho-L-serine + 2-Oxoglutarate <=> 3-Phosphonooxypyruvate + L-Glutamate (R04173, EC 2.6.1.52). Catalysed by phosphoserine aminotransferase: Nhal_2629.
3. O-Phospho-L-serine => L-Serine. O-Phospho-L-serine + H2O <=> L-Serine + Orthophosphate (R00582, EC 3.1.3.3). Catalysed by phosphoserine phosphatase: Nhal_0674.

Reaction sequence 10
1. Oxaloacetate + Acetyl-CoA => Citrate. Citrate + CoA <=> Acetyl-CoA + H2O + Oxaloacetate (R00351, EC 2.3.3.1, 2.3.3.5). Catalysed by citrate synthase: Nhal_0580, Nhal_1402; 2-methylcitrate synthase: Nhal_0580, Nhal_1207.
2. Citrate => Isocitrate. Citrate <=> cis-Aconitate + H2O (R01325, EC 4.2.1.3). Catalysed by aconitate hydratase: Nhal_1482; aconitate hydratase 2 / 2-methylisocitrate dehydratase: Nhal_2787. Then: Isocitrate <=> cis-Aconitate + H2O (R01900, EC 4.2.1.3). Catalysed by aconitate hydratase: Nhal_1482; aconitate hydratase 2 / 2-methylisocitrate dehydratase: Nhal_2787. Alternatively: Citrate <=> Isocitrate (R01324, EC 4.2.1.3). Catalysed by aconitate hydratase: Nhal_1482; aconitate hydratase 2 / 2-methylisocitrate dehydratase: Nhal_2787.
3. Isocitrate => 2-Oxoglutarate. Isocitrate + NADP+ <=> Oxalosuccinate + NADPH + H+ (R01899, EC 1.1.1.42). Catalysed by isocitrate dehydrogenase: Nhal_2539. Then: Oxalosuccinate <=> 2-Oxoglutarate + CO2 (R00268, EC 1.1.1.42). Catalysed by isocitrate dehydrogenase: Nhal_2539. Alternatively: Isocitrate + NADP+ <=> 2-Oxoglutarate + CO2 + NADPH + H+ (R00267, EC 1.1.1.42). Catalysed by isocitrate dehydrogenase: Nhal_2539.

Reaction sequence 11
1. L-Glutamate => L-Glutamyl 5-phosphate. ATP + L-Glutamate <=> ADP + L-Glutamyl 5-phosphate (R00239, EC 2.7.2.11). Catalysed by glutamate 5-kinase: Nhal_0072.
2. L-Glutamyl 5-phosphate => L-Glutamate 5-semialdehyde. L-Glutamate 5-semialdehyde + Orthophosphate + NADP+ <=> L-Glutamyl 5-phosphate + NADPH + H+ (R03313, EC 1.2.1.41). Catalysed by glutamate-5-semialdehyde dehydrogenase: Nhal_0540.
3. L-Glutamate 5-semialdehyde => (S)-1-Pyrroline-5-carboxylate. L-Glutamate 5-semialdehyde <=> (S)-1-Pyrroline-5-carboxylate + H2O (R03314). Non-enzymatic.
4. (S)-1-Pyrroline-5-carboxylate => L-Proline. L-Proline + NADP+ <=> (S)-1-Pyrroline-5-carboxylate + NADPH + H+ (R01251, EC 1.5.1.2). Catalysed by pyrroline-5-carboxylate reductase: Nhal_3794.

Reaction sequence 12
1. Carbamoyl phosphate + L-Ornithine => L-Citrulline. Carbamoyl phosphate + L-Ornithine <=> Orthophosphate + L-Citrulline (R01398, EC 2.1.3.3). Catalysed by ornithine carbamoyltransferase: Nhal_2270.
2. L-Citrulline + L-Aspartate => N-(L-Arginino)succinate. ATP + L-Citrulline + L-Aspartate <=> AMP + Diphosphate + N-(L-Arginino)succinate (R01954, EC 6.3.4.5). Catalysed by argininosuccinate synthase: Nhal_2783.
3. N-(L-Arginino)succinate => L-Arginine + Fumarate. N-(L-Arginino)succinate <=> Fumarate + L-Arginine (R01086, EC 4.3.2.1). Catalysed by argininosuccinate lyase: Nhal_3937.

Reaction sequence 13
1. L-Serine => O-Acetyl-L-serine. L-Serine + Acetyl-CoA <=> O-Acetyl-L-serine + CoA (R00586, EC 2.3.1.30). Catalysed by serine O-acetyltransferase: Nhal_1928.
2. O-Acetyl-L-serine + Hydrogen sulfide => L-Cysteine. O-Acetyl-L-serine + Hydrogen sulfide <=> L-Cysteine + Acetate (R00897, EC 2.5.1.47). Catalysed by cysteine synthase: Nhal_3487.

Reaction sequence 14 (genes listed for only part of it)
1. L-Aspartate => 4-Phospho-L-aspartate. Reaction R00480 (Nhal_1121, Nhal_1976), as in step 1 of reaction sequence 2.
2. 4-Phospho-L-aspartate => L-Aspartate 4-semialdehyde. Reaction R02291 (Nhal_1963), as in step 2 of reaction sequence 2.
3. L-Aspartate 4-semialdehyde => L-Homoserine. L-Homoserine + NAD+ <=> L-Aspartate 4-semialdehyde + NADH + H+ (R01773, EC 1.1.1.3). Catalysed by homoserine dehydrogenase: Nhal_0725. Alternatively: L-Homoserine + NADP+ <=> L-Aspartate 4-semialdehyde + NADPH + H+ (R01775, EC 1.1.1.3). Catalysed by homoserine dehydrogenase: Nhal_0725.
4. L-Homoserine => O-Succinyl-L-homoserine. Succinyl-CoA + L-Homoserine <=> CoA + O-Succinyl-L-homoserine (R01777, EC 2.3.1.46). Catalysed by homoserine O-succinyltransferase/O-acetyltransferase: Nhal_1512.
5. O-Succinyl-L-homoserine => L-Cystathionine. Reaction R03260. No gene is listed for this step.
6. From the product of step 3: L-Homoserine => O-Phospho-L-homoserine. Reaction R01771. No gene is listed for this step.
7. O-Phospho-L-homoserine => L-Cystathionine. Reaction R13363. No gene is listed for this step.
8. L-Cystathionine => L-Homocysteine. Reaction R01286. No gene is listed for this step.
9. L-Homocysteine => L-Methionine. 5-Methyltetrahydrofolate + L-Homocysteine <=> Tetrahydrofolate + L-Methionine (R00946, EC 2.1.1.13). Catalysed by 5-methyltetrahydrofolate--homocysteine methyltransferase: Nhal_2538. Alternatively: 5-Methyltetrahydropteroyltri-L-glutamate + L-Homocysteine <=> Tetrahydropteroyltri-L-glutamate + L-Methionine (R04405, EC 2.1.1.14). Catalysed by 5-methyltetrahydropteroyltriglutamate--homocysteine methyltransferase: Nhal_1245.

Reaction sequence 15
1. Chorismate <=> Prephenate (R01715, EC 5.4.99.5). Catalysed by chorismate mutase / prephenate dehydratase: Nhal_2631.
2. Prephenate => 3-(4-Hydroxyphenyl)pyruvate. Prephenate + NAD+ <=> 3-(4-Hydroxyphenyl)pyruvate + CO2 + NADH + H+ (R01728, EC 1.3.1.12). Catalysed by prephenate dehydrogenase: Nhal_2633.
3. 3-(4-Hydroxyphenyl)pyruvate => L-Tyrosine. L-Tyrosine + 2-Oxoglutarate <=> 3-(4-Hydroxyphenyl)pyruvate + L-Glutamate (R00734, EC 2.6.1.1, 2.6.1.9). Catalysed by aspartate aminotransferase: Nhal_3183, Nhal_3210; histidinol-phosphate aminotransferase: Nhal_0352, Nhal_2632.

Reaction sequence 16 (genes listed for only part of it)
1. Pyruvate => (R)-2-Methylmalate. Reaction R07399. No gene is listed for this step.
2. (R)-2-Methylmalate => 2-Methylmaleate. (R)-2-Methylmalate <=> 2-Methylmaleate + H2O (R03896, EC 4.2.1.35). Catalysed by 3-isopropylmalate/(R)-2-methylmalate dehydratase large subunit: Nhal_0270; 3-isopropylmalate/(R)-2-methylmalate dehydratase small subunit: Nhal_1961.
3. 2-Methylmaleate => D-erythro-3-Methylmalate. 2-Methylmaleate + H2O <=> D-erythro-3-Methylmalate (R03898, EC 4.2.1.35). Catalysed by 3-isopropylmalate/(R)-2-methylmalate dehydratase large subunit: Nhal_0270; 3-isopropylmalate/(R)-2-methylmalate dehydratase small subunit: Nhal_1961.
4. D-erythro-3-Methylmalate => 2-Oxobutanoate. 2-Oxobutanoate + CO2 + NADH + H+ <=> D-erythro-3-Methylmalate + NAD+ (R00994, EC 1.1.1.85). Catalysed by 3-isopropylmalate dehydrogenase: Nhal_1962.

Reaction sequence 17 (genes listed for only part of it)
1. D-Ribulose 5-phosphate + Formaldehyde <=> D-arabino-Hex-3-ulose 6-phosphate. Reaction R05338. No gene is listed for this step.
2. D-arabino-Hex-3-ulose 6-phosphate <=> D-Fructose 6-phosphate. Reaction R05339. No gene is listed for this step.
3. D-Fructose 6-phosphate <=> D-Fructose 1,6-bisphosphate. ATP + D-Fructose 6-phosphate <=> ADP + D-Fructose 1,6-bisphosphate (R00756, EC 2.7.1.11). Catalysed by 6-phosphofructokinase 2: Nhal_1578; ATP-dependent phosphofructokinase / diphosphate-dependent phosphofructokinase: Nhal_0506.
4. D-Fructose 1,6-bisphosphate <=> D-Glyceraldehyde 3-phosphate. D-Fructose 1,6-bisphosphate <=> Glycerone phosphate + D-Glyceraldehyde 3-phosphate (R01068, EC 4.1.2.13). Catalysed by fructose-bisphosphate aldolase, class II: Nhal_3446; fructose-bisphosphate aldolase, class I: Nhal_1350.

Further reactions
  N-Acetyl-L-citrulline => L-Citrulline. N-Acetyl-L-citrulline + H2O <=> Acetate + L-Citrulline (R09107, EC 3.5.1.16). Catalysed by acetylornithine deacetylase: Nhal_3494.
  L-Threonine => 2-Oxobutanoate. L-Threonine <=> 2-Oxobutanoate + Ammonia (R00996, EC 4.3.1.19). Catalysed by threonine dehydratase: Nhal_0536, Nhal_3584.
  L-Methionine => S-Adenosyl-L-methionine. Orthophosphate + Diphosphate + S-Adenosyl-L-methionine <=> ATP + L-Methionine + H2O (R00177, EC 2.5.1.6). Catalysed by S-adenosylmethionine synthetase: Nhal_0524, Nhal_1396.
  S-Adenosyl-L-homocysteine => S-Ribosyl-L-homocysteine. S-Adenosyl-L-homocysteine + H2O <=> S-Ribosyl-L-homocysteine + Adenine (R00194, EC 3.2.2.9). Catalysed by adenosylhomocysteine nucleosidase: Nhal_1308.
  O-Phospho-L-homoserine => L-Threonine. O-Phospho-L-homoserine + H2O <=> L-Threonine + Orthophosphate (R01466, EC 4.2.3.1). Catalysed by threonine synthase: Nhal_0726.
  Prephenate => Phenylpyruvate. Prephenate <=> Phenylpyruvate + H2O + CO2 (R01373, EC 4.2.1.51). Catalysed by chorismate mutase / prephenate dehydratase: Nhal_2631.
  Phenylpyruvate => L-Phenylalanine. L-Phenylalanine + 2-Oxoglutarate <=> Phenylpyruvate + L-Glutamate (R00694, EC 2.6.1.1, 2.6.1.9). Catalysed by aspartate aminotransferase: Nhal_3183, Nhal_3210; histidinol-phosphate aminotransferase: Nhal_0352, Nhal_2632.
  L-Arogenate => L-Phenylalanine. L-Arogenate <=> L-Phenylalanine + H2O + CO2 (R00691, EC 4.2.1.51). Catalysed by chorismate mutase / prephenate dehydratase: Nhal_2631.
  D-Ribose 5-phosphate => 5-Phospho-alpha-D-ribose 1-diphosphate. ATP + D-Ribose 5-phosphate <=> AMP + 5-Phospho-alpha-D-ribose 1-diphosphate (R01049, EC 2.7.6.1). Catalysed by ribose-phosphate pyrophosphokinase: Nhal_2962, Nhal_3923.
  L-Aspartate 4-semialdehyde => L-2,4-Diaminobutanoate. L-Glutamate + L-Aspartate 4-semialdehyde <=> 2-Oxoglutarate + L-2,4-Diaminobutanoate (R06977, EC 2.6.1.76). Catalysed by diaminobutyrate-2-oxoglutarate transaminase: Nhal_2707.
  Pyruvate => Oxaloacetate. ATP + Pyruvate + HCO3- <=> ADP + Orthophosphate + Oxaloacetate (R00344, EC 6.4.1.1). Catalysed by pyruvate carboxylase subunit A: Nhal_2090; pyruvate carboxylase subunit B: Nhal_2089.
  3-Methyl-2-oxobutanoic acid => alpha-Isopropylmalate. alpha-Isopropylmalate + CoA <=> Acetyl-CoA + 3-Methyl-2-oxobutanoic acid + H2O (R01213, EC 2.3.3.13). Catalysed by 2-isopropylmalate synthase: Nhal_0659.
  alpha-Isopropylmalate => (2R,3S)-3-Isopropylmalate. (2R,3S)-3-Isopropylmalate <=> alpha-Isopropylmalate (R10170, EC 4.2.1.33). Catalysed by 3-isopropylmalate/(R)-2-methylmalate dehydratase large subunit: Nhal_0270; 3-isopropylmalate/(R)-2-methylmalate dehydratase small subunit: Nhal_1961.
  (2R,3S)-3-Isopropylmalate => 4-Methyl-2-oxopentanoate. (2R,3S)-3-Isopropylmalate + NAD+ <=> 4-Methyl-2-oxopentanoate + CO2 + NADH + H+ (R10052, EC 1.1.1.85). Catalysed by 3-isopropylmalate dehydrogenase: Nhal_1962.
  L-Aspartate <=> Oxaloacetate. L-Aspartate + 2-Oxoglutarate <=> Oxaloacetate + L-Glutamate (R00355, EC 2.6.1.1). Catalysed by aspartate aminotransferase: Nhal_3183, Nhal_3210.
  L-Aspartate => L-Asparagine. ATP + L-Aspartate + L-Glutamine + H2O <=> AMP + Diphosphate + L-Asparagine + L-Glutamate (R00578, EC 6.3.5.4). Catalysed by asparagine synthase (glutamine-hydrolysing): Nhal_0701, Nhal_2220, Nhal_3222, Nhal_3235.
  L-Glutamate => L-Glutamine. ATP + L-Glutamate + Ammonia <=> ADP + Orthophosphate + L-Glutamine (R00253, EC 6.3.1.2). Catalysed by glutamine synthetase: Nhal_0551.
  L-Glutamine => L-Glutamate. 2 L-Glutamate + NADP+ <=> L-Glutamine + 2-Oxoglutarate + NADPH + H+ (R00114, EC 1.4.1.13). Catalysed by glutamate synthase (NADPH) small chain: Nhal_3178.
  L-Threonine <=> Glycine. L-Threonine <=> Glycine + Acetaldehyde (R00751, EC 4.1.2.48). Catalysed by threonine aldolase: Nhal_3493, Nhal_3785.
  Glycine <=> L-Serine. 5,10-Methylenetetrahydrofolate + Glycine + H2O <=> Tetrahydrofolate + L-Serine (R00945, EC 2.1.2.1). Catalysed by glycine hydroxymethyltransferase: Nhal_2809.
  L-Serine => Pyruvate. L-Serine <=> Pyruvate + Ammonia (R00220, EC 4.3.1.19). Catalysed by threonine dehydratase: Nhal_0536, Nhal_3584.
  (S)-1-Pyrroline-5-carboxylate => L-Proline. L-Proline + NAD+ <=> (S)-1-Pyrroline-5-carboxylate + NADH + H+ (R01248, EC 1.5.1.2). Catalysed by pyrroline-5-carboxylate reductase: Nhal_3794.
  O-Phospho-L-serine => L-Cysteine. O-Phospho-L-serine + Hydrogen sulfide <=> L-Cysteine + Orthophosphate (R07274, EC 2.5.1.47). Catalysed by cysteine synthase: Nhal_3487.
  O-Acetyl-L-serine => S-Sulfo-L-cysteine. O-Acetyl-L-serine + Thiosulfate <=> S-Sulfo-L-cysteine + Acetate (R03132, EC 2.5.1.144). Catalysed by S-sulfo-L-cysteine synthase (O-acetyl-L-serine-dependent): Nhal_2441.
  L-Histidinol => L-Histidine. L-Histidinol + 2 NAD+ + H2O <=> L-Histidine + 2 NADH + 2 H+ (R01158, EC 1.1.1.23). Catalysed by histidinol dehydrogenase: Nhal_0351.
  L-Leucine <=> 4-Methyl-2-oxopentanoate. L-Leucine + 2-Oxoglutarate <=> 4-Methyl-2-oxopentanoate + L-Glutamate (R01090, EC 2.6.1.42). Catalysed by branched-chain amino acid aminotransferase: Nhal_0174.

This pathway is Biosynthesis of amino acids - Nitrosococcus halophilus.
KEGG pathway nhl01230
Class: Pathway map

Modules complete in this genome
  Valine/isoleucine biosynthesis, pyruvate => valine / 2-oxobutanoate => isoleucine (M00019)
  Serine biosynthesis, glycerate-3P => serine (M00020)
  Cysteine biosynthesis, serine => cysteine (M00021)
  Shikimate pathway, phosphoenolpyruvate + erythrose-4P => chorismate (M00022)
  Tryptophan biosynthesis, chorismate => tryptophan (M00023)
  Histidine biosynthesis, PRPP => histidine (M00026)
  Ornithine biosynthesis, glutamate => ornithine (M00028)
  Ectoine biosynthesis, aspartate => ectoine (M00033)
  Citrate cycle, first carbon oxidation, oxaloacetate => 2-oxoglutarate (M00010)
  Glycolysis, core module involving three-carbon compounds (M00002)
  PRPP biosynthesis, ribose-5P => PRPP (M00005)
  Pentose phosphate pathway, non-oxidative phase, fructose-6P => ribose-5P (M00007)
  Proline biosynthesis, glutamate => proline (M00015)
  Lysine biosynthesis, succinyl-DAP pathway, aspartate => lysine (M00016)
  Isoleucine biosynthesis, threonine => 2-oxobutanoate => isoleucine (M00570)
  Leucine biosynthesis, 2-oxoisovalerate => 2-oxoisocaproate (M00432)
  Arginine biosynthesis, ornithine => arginine (M00844)
